One subsystem of Generated by homology with MetaCyc database (JunGeng/Microbiota-D3), a genome-scale metabolic model of Edwardsiella tarda: 4 reactions and 3 genes.

- (R)-3-Hydroxydecanoyl-[acyl-carrier protein] => O-(S-2E-decenoylpantetheine-4'-phosphoryl)-L-serine residue + H2O in the system. (R)3-hydroxydecenoyl-[acp]-[acyl-carrier protein]hydro-lyase (trans-Delta2-decenoyl-[acyl-carrier-protein]-forming);(R)-3-hydroxydecanoyl-[acp] dehydratase;(3R)-3-hydroxydecanoyl-[acyl-carrier protein] dehydratase;3-hydroxydecanoyl-[acp] dehydrase;(3R)-3-hydroxydecanoyl-[acp] dehydratase;3-hydroxydecanoyl-[acyl-carrier-protein] dehydratase (EC 2.3.1.86, 2.3.1.85, 4.2.1.59), encoded by fabZ [WP_005282947.1] or fabA [WP_005284391.1].
- O-(S-2E-decenoylpantetheine-4'-phosphoryl)-L-serine residue <=> Cis-delta-3-decenoyl-ACPs in the system. trans-2-decenoyl-ACP isomerase;(2E)-dec-2-enoyl-[acp] isomerase;trans-2-decenoyl-[acyl-carrier-protein] isomerase;trans-2-decenoyl-[acyl-carrier protein] isomerase (EC 5.3.3.14), encoded by fabA [WP_005284391.1].
- NADPH + H+ + O-[S-3-oxo-(5Z-dodecenoylpantetheine)-4'-phosphoryl]-L-serine residue => NADP+ + O-[S-(3R)-hydroxy-(5Z)-dodecenoylpantetheine-4'-phosphoryl]-L-serine residue in the system. 3-oxo-cis-Delta5-dodecenoyl-[acp] reductase (EC 1.1.1.100), encoded by fabG [WP_005287291.1].
- O-[S-(3R)-hydroxy-(5Z)-dodecenoylpantetheine-4'-phosphoryl]-L-serine residue => O-[S-(2E,5Z-dodecadienoylpantetheine)-4'-phosphoryl]-L-serine residue + H2O in the system. 3-hydroxy cis Delta5-dodecenoyl-[acp] dehydratase (EC 4.2.1.59), encoded by fabZ [WP_005282947.1].

Subsystem: (5Z)-dodecenoate biosynthesis I